A KEGG organism pathway
Organism: Lysinibacillus sp. 2017 (Prokaryotes > Bacteria > Bacilli > Lysinibacillus)
The steps and any description are KEGG's general ones. This genome's genes are matched to them by orthology.

Reaction sequence 1
Step 1: Propanoyl-CoA => (S)-Methylmalonyl-CoA. ATP + Propanoyl-CoA + HCO3- <=> ADP + Orthophosphate + (S)-Methylmalonyl-CoA (R01859, EC 6.4.1.3). Catalysed by propionyl-CoA carboxylase beta subunit: DCE79_10925.
Step 2: (S)-Methylmalonyl-CoA <=> (R)-Methylmalonyl-CoA. (R)-Methylmalonyl-CoA <=> (S)-Methylmalonyl-CoA (R02765, EC 5.1.99.1). Catalysed by methylmalonyl-CoA/ethylmalonyl-CoA epimerase: mce (DCE79_10930).
Step 3: (R)-Methylmalonyl-CoA <=> Succinyl-CoA (R00833, EC 5.4.99.2). Catalysed by methylmalonyl-CoA mutase: DCE79_10950, DCE79_10955.

Further reactions
Propanoyl-CoA <=> Propenoyl-CoA. Electron-transferring flavoprotein + Propanoyl-CoA <=> Reduced electron-transferring flavoprotein + Propenoyl-CoA (R04432, EC 1.3.8.1). Catalysed by butyryl-CoA dehydrogenase: DCE79_02240.
3-Oxopropanoate => Acetyl-CoA. 3-Oxopropanoate + CoA + NAD+ <=> Acetyl-CoA + CO2 + NADH + H+ (R00705, EC 1.2.1.18, 1.2.1.27). Catalysed by malonate-semialdehyde dehydrogenase (acetylating) / methylmalonate-semialdehyde dehydrogenase: mmsA (DCE79_15105).
3-Oxopropanoate => Acetyl-CoA. 3-Oxopropanoate + CoA + NADP+ <=> Acetyl-CoA + CO2 + NADPH + H+ (R00706, EC 1.2.1.18). Catalysed by malonate-semialdehyde dehydrogenase (acetylating) / methylmalonate-semialdehyde dehydrogenase: mmsA.
Propanoyl-CoA <=> Propionyladenylate. Propionyladenylate + CoA <=> AMP + Propanoyl-CoA (R00926, EC 6.2.1.1). Catalysed by acetyl-CoA synthetase: DCE79_13425.
Propionyladenylate <=> Propanoate. ATP + Propanoate <=> Diphosphate + Propionyladenylate (R01354, EC 6.2.1.1). Catalysed by acetyl-CoA synthetase: DCE79_13425.
Propanoyl phosphate <=> Propanoyl-CoA. Propanoyl-CoA + Orthophosphate <=> Propanoyl phosphate + CoA (R00921, EC 2.3.1.8). Catalysed by putative phosphotransacetylase: DCE79_07505, DCE79_07510.
Thiamin diphosphate + 2-Oxobutanoate => 2-(alpha-Hydroxypropyl)thiamine diphosphate. 2-Oxobutanoate + Thiamin diphosphate <=> 2-(alpha-Hydroxypropyl)thiamine diphosphate + CO2 (R10996, EC 1.2.4.4). Catalysed by 2-oxoisovalerate dehydrogenase E1 component subunit alpha: DCE79_10970; 2-oxoisovalerate dehydrogenase E1 component subunit beta: DCE79_10965.
2-(alpha-Hydroxypropyl)thiamine diphosphate + Enzyme N6-(lipoyl)lysine <=> Enzyme N6-(S-propyldihydrolipoyl)lysine + Thiamin diphosphate (R10997, EC 1.2.4.4). Catalysed by 2-oxoisovalerate dehydrogenase E1 component subunit alpha: DCE79_10970; 2-oxoisovalerate dehydrogenase E1 component subunit beta: DCE79_10965.
Enzyme N6-(S-propyldihydrolipoyl)lysine => Enzyme N6-(dihydrolipoyl)lysine + Propanoyl-CoA. Propanoyl-CoA + Enzyme N6-(dihydrolipoyl)lysine <=> CoA + Enzyme N6-(S-propyldihydrolipoyl)lysine (R10998, EC 2.3.1.168). Catalysed by 2-oxoisovalerate dehydrogenase E2 component (dihydrolipoyl transacylase): DCE79_10960.
Enzyme N6-(dihydrolipoyl)lysine => Enzyme N6-(lipoyl)lysine. Enzyme N6-(dihydrolipoyl)lysine + NAD+ <=> Enzyme N6-(lipoyl)lysine + NADH + H+ (R07618, EC 1.8.1.4). Catalysed by dihydrolipoyl dehydrogenase: lpdA (DCE79_10975), lpdA (DCE79_06205), lpdA (DCE79_03630).
beta-Alanine <=> 3-Oxopropanoate. beta-Alanine + 2-Oxoglutarate <=> 3-Oxopropanoate + L-Glutamate (R00908, EC 2.6.1.19). Catalysed by 4-aminobutyrate aminotransferase: DCE79_01650.
Acetyl-CoA => Malonyl-CoA. ATP + Acetyl-CoA + HCO3- <=> ADP + Orthophosphate + Malonyl-CoA (R00742, EC 6.4.1.2). Catalysed by acetyl-CoA carboxylase, biotin carboxylase subunit: accC (DCE79_11275); acetyl-CoA carboxylase carboxyl transferase subunit alpha: DCE79_13340; acetyl-CoA carboxylase carboxyl transferase subunit beta: DCE79_13345; acetyl-CoA carboxylase biotin carboxyl carrier protein: accB (DCE79_11280), DCE79_03845.
(S)-Methylmalonate semialdehyde => Propanoyl-CoA. (S)-Methylmalonate semialdehyde + CoA + NAD+ <=> Propanoyl-CoA + CO2 + NADH + H+ (R00935, EC 1.2.1.27). Catalysed by malonate-semialdehyde dehydrogenase (acetylating) / methylmalonate-semialdehyde dehydrogenase: mmsA.
Succinate <=> Succinyl-CoA. ATP + Succinate + CoA <=> ADP + Orthophosphate + Succinyl-CoA (R00405, EC 6.2.1.5). Catalysed by succinyl-CoA synthetase alpha subunit: DCE79_04310; succinyl-CoA synthetase beta subunit: DCE79_04305.
Glycerone phosphate => Methylglyoxal. Glycerone phosphate <=> Methylglyoxal + Orthophosphate (R01016, EC 4.2.3.3). Catalysed by methylglyoxal synthase: mgsA (DCE79_06160).

Name of this pathway: Propanoate metabolism - Lysinibacillus sp. 2017
KEGG pathway lyz00640
Class: Metabolism > Carbohydrate metabolism
